One subsystem of Path2Models BMID000000141702, a genome-scale metabolic model of Neisseria gonorrhoeae (strain ATCC 700825 / FA 1090): 2 reactions and 4 genes.
The model assigns no subsystems; reactions are grouped by the KEGG pathway of their KEGG reaction, so a group may be only a fragment of its pathway. Arrows are two-way because the pipeline did not curate directions.

1. D-alanine:D-alanine ligase (ADP-forming), EC 6.3.2.4
   H(+) + D-alanyl-D-alanine + ADP + phosphate ⇌ 2 D-alanine zwitterion + ATP  (intracellular)
   Genes: NGO1531 or MetaCyc_GI2G_1433_MONOMER

2. alanine racemase, EC 5.1.1.1
   D-alanine zwitterion ⇌ L-alanine zwitterion  (intracellular)
   Genes: NGO1295 or MetaCyc_GI2G_1207_MONOMER

Subsystem: D-Alanine metabolism